One subsystem of AGORA2 Lactobacillus paracasei LC2W, a genome-scale metabolic model of Lactobacillus paracasei LC2W, version 2.01: 13 reactions and 12 genes.
Reactions are grouped by the subsystem they have in other AGORA2 strains.

reaction | equation | compartment | EC | gene rule | PMID
3-deoxy-D-arabino-heptulosonate 7-phosphate synthetase | D-Erythrose 4-phosphate + H2O + Phosphoenolpyruvate => 2-Dehydro-3-deoxy-D-arabino-heptonate 7-phosphate + phosphate | cytoplasm | 4.1.2.15 | - | -
3-dehydroquinate synthase | 2-Dehydro-3-deoxy-D-arabino-heptonate 7-phosphate => 3-Dehydroquinate + phosphate | cytoplasm | 4.2.3.4 | - | -
3-dehydroquinate dehydratase, irreversible | 3-Dehydroquinate => 3-Dehydroshikimate + H2O | cytoplasm | 4.2.1.10 | - | -
shikimate dehydrogenase | 3-Dehydroshikimate + H+ + NADPH <=> NADP+ + Shikimate | cytoplasm | 1.1.1.25 | LC2W_RS02670 or LC2W_RS02680 or WP_012491042.1 or WP_012491044.1 | -
shikimate kinase | ATP + Shikimate => ADP + H+ + Shikimate 5-phosphate | cytoplasm | 2.7.1.71 | - | -
3-phosphoshikimate 1-carboxyvinyltransferase | Phosphoenolpyruvate + Shikimate 5-phosphate <=> 5-O-(1-Carboxyvinyl)-3-phosphoshikimate + phosphate | cytoplasm | 2.5.1.19 | - | -
chorismate synthase | 5-O-(1-Carboxyvinyl)-3-phosphoshikimate => chorismate + phosphate | cytoplasm | 4.2.3.5 | - | -
chorismate mutase | chorismate => Prephenate | cytoplasm | 5.4.99.5 | - | -
L-arogenate:2-oxoglutarate aminotransferase | L-Arogenate + Oxaloacetate <=> L-aspartate + Prephenate | cytoplasm | 2.6.1.57 | 999378.3.1568_17_20.peg or 999378.3.1568_17_20.peg or 999378.3.1578_20.peg or 999378.3.1629_21.peg or 999378.3.2261_18.peg or 999378.3.2736_21.peg or 999378.3.297_21.peg or 999378.3.901_18.peg | -
prephenate dehydratase | H+ + Prephenate => CO2 + H2O + keto-phenylpyruvate | cytoplasm | 4.2.1.51 | - | -
Phenylalanine Transaminase | 2-Oxoglutarate + L-phenylalanine <=> L-glutamate + keto-phenylpyruvate | cytoplasm | 2.6.1.1, 2.6.1.42, 2.6.1.5, 2.6.1.57, 2.6.1.58, 2.6.1.9 | 999378.3.1568_17_20.peg or 999378.3.1568_17_20.peg or 999378.3.1578_20.peg or 999378.3.1629_21.peg or 999378.3.2261_18.peg or 999378.3.2736_21.peg or 999378.3.297_21.peg or 999378.3.901_18.peg | -
Phenylpyruvate decarboxylase | H+ + keto-phenylpyruvate => CO2 + phenylacetaldehyde | cytoplasm | - | WP_012492116.1 | -
phenylacrylic acid decarboxylase | trans-4-coumarate + H+ <=> 4-Vinylphenol + CO2 | cytoplasm | - | WP_012492116.1 | -

Subsystem: Phenylalanine metabolism